Cofactor and Prosthetic Group Biosynthesis in an organism or community that the file does not name
Subsystem of 1080 (emmaatlls/git_repository_emma), a genome-scale metabolic model of an organism or community that the file does not name. It holds 92 reactions and 92 genes.
The model file names no subsystems; reactions are grouped by the subsystem or pathway that their identifiers have in BiGG, VMH, KEGG or MetaCyc, so a group may be only a fragment of its pathway.

1. 4-amino-4-deoxychorismate synthase, EC 2.6.1.85
   Chorismate + L-Glutamine -> 4-amino-4-deoxychorismate + L-Glutamate  (cytosol)
   Genes: NOCFIE_01896 or NOCFIE_04405
   Rhea 11672, 11673; KEGG R01716; MetaNetX MNXR95440

2. 4-aminobenzoate synthase, EC 4.1.3.38
   4-amino-4-deoxychorismate -> 4-Aminobenzoate + H+ + Pyruvate  (cytosol)
   Genes: NOCFIE_01896 or NOCFIE_03398
   Rhea 16201, 16202; KEGG R05553; MetaNetX MNXR95436

3. Dihydropteroate synthase, EC 2.5.1.15
   4-Aminobenzoate + 6-hydroxymethyl-dihydropterin pyrophosphate -> Dihydropteroate + Diphosphate  (cytosol)
   Genes: NOCFIE_04489
   Rhea 19949, 19950; KEGG R03067; MetaNetX MNXR140085

4. Dihydrofolate synthase, EC 6.3.2.12, 6.3.2.17
   ATP + Dihydropteroate + L-Glutamate -> ADP + 7,8-Dihydrofolate + H+ + Phosphate  (cytosol)
   Genes: NOCFIE_01817
   Rhea 23584, 23585; KEGG R02237; MetaNetX MNXR140043

5. Dihydrofolate reductase, EC 1.5.1.3
   7,8-Dihydrofolate + H+ + Nicotinamide adenine dinucleotide phosphate - reduced <-> Nicotinamide adenine dinucleotide phosphate + 5,6,7,8-Tetrahydrofolate  (cytosol)
   Genes: NOCFIE_01107 or NOCFIE_02963 or NOCFIE_03776 or NOCFIE_04489
   Rhea 15009, 15010; KEGG R00939; MetaNetX MNXR97401

6. 1-deoxy-D-xylulose 5-phosphate synthase, EC 2.2.1.7
   Glyceraldehyde 3-phosphate + H+ + Pyruvate -> CO2 + 1-deoxy-D-xylulose 5-phosphate  (cytosol)
   Genes: NOCFIE_02302
   Rhea 12605, 12606; KEGG R05636; MetaNetX MNXR97831

7. 1-deoxy-D-xylulose reductoisomerase, EC 1.1.1.267
   1-deoxy-D-xylulose 5-phosphate + H+ + Nicotinamide adenine dinucleotide phosphate - reduced -> 2-C-methyl-D-erythritol 4-phosphate + Nicotinamide adenine dinucleotide phosphate  (cytosol)
   Rhea 13717, 13718; KEGG R05688; MetaNetX MNXR97830

8. 2-C-methyl-D-erythritol 4-phosphate cytidylyltransferase, EC 2.7.7.60
   2-C-methyl-D-erythritol 4-phosphate + CTP + H+ -> 4-(cytidine 5'-diphospho)-2-C-methyl-D-erythritol + Diphosphate  (cytosol)
   Genes: NOCFIE_04224
   Rhea 13429, 13430; KEGG R05633; MetaNetX MNXR96807

9. 4-(cytidine 5'-diphospho)-2-C-methyl-D-erythritol kinase, EC 2.7.1.148
   4-(cytidine 5'-diphospho)-2-C-methyl-D-erythritol + ATP -> 2-phospho-4-(cytidine 5'-diphospho)-2-C-methyl-D-erythritol + ADP + H+  (cytosol)
   Genes: NOCFIE_01001
   Rhea 18437, 18438; KEGG R05634; MetaNetX MNXR96558

10. 2-C-methyl-D-erythritol 2,4-cyclodiphosphate synthase, EC 4.6.1.12
   2-phospho-4-(cytidine 5'-diphospho)-2-C-methyl-D-erythritol -> 2-C-methyl-D-erythritol 2,4-cyclodiphosphate + CMP  (cytosol)
   Genes: NOCFIE_04224
   Rhea 23864, 23865; KEGG R05637; MetaNetX MNXR101424

11. 2C-methyl-D-erythritol 2,4 cyclodiphosphate dehydratase
   2-C-methyl-D-erythritol 2,4-cyclodiphosphate + Nicotinamide adenine dinucleotide - reduced -> 1-hydroxy-2-methyl-2-(E)-butenyl 4-diphosphate + H2O + Nicotinamide adenine dinucleotide  (cytosol)
   Genes: NOCFIE_02416
   MetaNetX MNXR101448

12. 1-hydroxy-2-methyl-2-(E)-butenyl 4-diphosphate reductase (dmpp), EC 1.17.1.2
   1-hydroxy-2-methyl-2-(E)-butenyl 4-diphosphate + H+ + Nicotinamide adenine dinucleotide - reduced -> Dimethylallyl diphosphate + H2O + Nicotinamide adenine dinucleotide  (cytosol)
   Genes: NOCFIE_00984 or NOCFIE_01801
   MetaNetX MNXR97524

13. Dimethylallyltranstransferase, EC 2.5.1.1
   Dimethylallyl diphosphate + Isopentenyl diphosphate -> Geranyl diphosphate + Diphosphate  (cytosol)
   Genes: NOCFIE_01000 or NOCFIE_02422
   Rhea 22408, 22409; KEGG R01658; MetaNetX MNXR97512

14. Geranyltranstransferase, EC 2.5.1.10
   Geranyl diphosphate + Isopentenyl diphosphate -> Farnesyl diphosphate + Diphosphate  (cytosol)
   Genes: NOCFIE_01000 or NOCFIE_02422
   Rhea 19361, 19362; KEGG R02003; MetaNetX MNXR99634

15. Octaprenyl pyrophosphate synthase, EC 2.5.1.90
   Farnesyl diphosphate + 5 Isopentenyl diphosphate -> All-trans-Octaprenyl diphosphate + 5 Diphosphate  (cytosol)
   Genes: NOCFIE_01000
   Rhea 27798, 27799; KEGG R09248; MetaNetX MNXR102153

16. 1,4-dihydroxy-2-naphthoate octaprenyltransferase
   1,4-Dihydroxy-2-naphthoate + All-trans-Octaprenyl diphosphate -> 2-Demethylmenaquinone 8 + CO2 + H+ + Diphosphate  (cytosol)
   MetaNetX MNXR97406

17. S-adenosylmethione:2-demethylmenaquinone methyltransferase
   2-Demethylmenaquinone 8 + S-Adenosyl-L-methionine -> S-Adenosyl-L-homocysteine + H+ + Menaquinone 8  (cytosol)
   Genes: NOCFIE_01720 or NOCFIE_02394
   MetaNetX MNXR95823

18. L-aspartate oxidase
   L-Aspartate + Menaquinone 8 -> H+ + Iminoaspartate + Menaquinol 8  (cytosol)
   Genes: NOCFIE_00367
   Rhea 29191, 29192; MetaNetX MNXR96092

19. Quinolinate synthase, EC 2.5.1.72
   Dihydroxyacetone phosphate + Iminoaspartate -> 2 H2O + Phosphate + Quinolinate  (cytosol)
   Genes: NOCFIE_00366
   Rhea 25888, 25889; KEGG R04292; MetaNetX MNXR103400

20. Nicotinate-nucleotide diphosphorylase (carboxylating), EC 2.4.2.19
   2 H+ + 5-Phospho-alpha-D-ribose 1-diphosphate + Quinolinate -> CO2 + Nicotinate D-ribonucleotide + Diphosphate  (cytosol)
   Genes: NOCFIE_00368
   Rhea 12733, 12734; KEGG R03348; MetaNetX MNXR101980

21. 1-hydroxy-2-methyl-2-(E)-butenyl 4-diphosphate reductase (ipdp), EC 1.17.1.2
   1-hydroxy-2-methyl-2-(E)-butenyl 4-diphosphate + H+ + Nicotinamide adenine dinucleotide - reduced -> H2O + Isopentenyl diphosphate + Nicotinamide adenine dinucleotide  (cytosol)
   Genes: NOCFIE_00984 or NOCFIE_01801
   MetaNetX MNXR100874

22. Pyridoxine 5'-phosphate synthase
   1-deoxy-D-xylulose 5-phosphate + Nicotinamide adenine dinucleotide + O-Phospho-4-hydroxy-L-threonine -> CO2 + 2 H2O + H+ + Nicotinamide adenine dinucleotide - reduced + Pyridoxine 5'-phosphate + Phosphate  (cytosol)
   Genes: NOCFIE_00397 or NOCFIE_03790 or (NOCFIE_00397 and NOCFIE_03790) or (NOCFIE_00602 and NOCFIE_03790)
   MetaNetX MNXR102439

23. Pyridoxine 5'-phosphate oxidase, EC 1.4.3.5
   O2 + Pyridoxine 5'-phosphate -> Hydrogen peroxide + Pyridoxal 5'-phosphate  (cytosol)
   Genes: NOCFIE_01141
   Rhea 15149, 15150; KEGG R00278; MetaNetX MNXR102438

24. D-alanine transaminase
   D-Alanine + Pyridoxal 5'-phosphate -> Pyridoxamine 5'-phosphate + Pyruvate  (cytosol)
   Genes: NOCFIE_00477 or NOCFIE_03580
   Rhea 28562, 28563; KEGG R01147; MetaNetX MNXR95697

25. Pyridoxamine 5'-phosphate oxidase, EC 1.4.3.5
   H2O + O2 + Pyridoxamine 5'-phosphate -> Hydrogen peroxide + Ammonium + Pyridoxal 5'-phosphate  (cytosol)
   Genes: NOCFIE_01141
   Rhea 15817, 15818; KEGG R00277; MetaNetX MNXR103355

26. Alanine transaminase
   L-Alanine + Pyridoxal 5'-phosphate -> Pyridoxamine 5'-phosphate + Pyruvate  (cytosol)
   Genes: NOCFIE_00477 or NOCFIE_03580
   Rhea 30023, 30024; MetaNetX MNXR95699

27. Gamma-glutamylcysteine synthetase, EC 6.3.2.2
   ATP + L-Cysteine + L-Glutamate -> ADP + Gamma-L-Glutamyl-L-cysteine + H+ + Phosphate  (cytosol)
   Genes: NOCFIE_01064
   Rhea 13285, 13286; KEGG R00894; MetaNetX MNXR100074

28. Glutathione synthetase, EC 6.3.2.3
   ATP + Gamma-L-Glutamyl-L-cysteine + Glycine -> ADP + Reduced glutathione + H+ + Phosphate  (cytosol)
   Genes: NOCFIE_01884
   Rhea 13557, 13558; KEGG R00497; MetaNetX MNXR100450

29. Formaldehyde glutathione ligase (spontaneous), EC 4.4.1.22
   Formaldehyde + Reduced glutathione <-> Hydroxymethylglutathione  (cytosol)
   Genes: none (spontaneous)
   Rhea 22488, 22489; KEGG R06982; MetaNetX MNXR99239

30. Formaldehyde dehydrogenase, EC 1.1.1.284
   Hydroxymethylglutathione + Nicotinamide adenine dinucleotide <-> S-Formylglutathione + H+ + Nicotinamide adenine dinucleotide - reduced  (cytosol)
   Genes: NOCFIE_01567
   Rhea 19985, 19986; KEGG R06983; MetaNetX MNXR99237

31. S-Formylglutathione hydralase, EC 3.1.2.12
   S-Formylglutathione + H2O -> Formate + Reduced glutathione + H+  (cytosol)
   Genes: NOCFIE_01566 or NOCFIE_02309
   Rhea 14961, 14962; KEGG R00527; MetaNetX MNXR104357

32. Glutathione oxidoreductase, EC 1.8.1.7
   Oxidized glutathione + H+ + Nicotinamide adenine dinucleotide phosphate - reduced <-> 2 Reduced glutathione + Nicotinamide adenine dinucleotide phosphate  (cytosol)
   Genes: NOCFIE_00781 or (NOCFIE_01659 and NOCFIE_02219)
   Rhea 11740, 11741; KEGG R00115; MetaNetX MNXR100098

33. Glutamyl-tRNA synthetase, EC 6.1.1.17, 6.1.1.24
   ATP + L-Glutamate + TRNA (Glu) -> AMP + L-Glutamyl-tRNA(Glu) + Diphosphate  (cytosol)
   Genes: NOCFIE_00775 or NOCFIE_04304
   KEGG R05578; MetaNetX MNXR100295

34. Glutamyl-tRNA reductase, EC 1.2.1.70
   L-Glutamyl-tRNA(Glu) + H+ + Nicotinamide adenine dinucleotide phosphate - reduced -> L-Glutamate 1-semialdehyde + Nicotinamide adenine dinucleotide phosphate + TRNA (Glu)  (cytosol)
   KEGG R04109; MetaNetX MNXR100294

35. Glutamate-1-semialdehyde aminotransferase, EC 5.4.3.8
   L-Glutamate 1-semialdehyde <-> 5-Amino-4-oxopentanoate  (cytosol)
   Genes: NOCFIE_02959 or NOCFIE_02986
   Rhea 14265, 14266; KEGG R02272; MetaNetX MNXR99850

36. Porphobilinogen synthase, EC 4.2.1.24
   2 5-Amino-4-oxopentanoate -> 2 H2O + H+ + Porphobilinogen  (cytosol)
   Genes: NOCFIE_00487
   Rhea 24064, 24065; KEGG R00036; MetaNetX MNXR103095

37. Hydroxymethylbilane synthase, EC 2.5.1.61, 4.3.1.8
   H2O + 4 Porphobilinogen -> Hydroxymethylbilane + 4 Ammonium  (cytosol)
   Genes: NOCFIE_01960
   Rhea 13185, 13186; KEGG R00084; MetaNetX MNXR100658

38. Uroporphyrinogen-III synthase, EC 4.2.1.75
   Hydroxymethylbilane -> H2O + Uroporphyrinogen III  (cytosol)
   Genes: NOCFIE_01961
   Rhea 18965, 18966; KEGG R03165; MetaNetX MNXR105139

39. Uroporphyrinogen methyltransferase, EC 2.1.1.107
   2 S-Adenosyl-L-methionine + Uroporphyrinogen III -> 2 S-Adenosyl-L-homocysteine + Dihydrosirohydrochlorin + H+  (cytosol)
   Genes: NOCFIE_03191
   Rhea 32459, 32460; KEGG R03194; MetaNetX MNXR105137

40. Sirohydrochlorin dehydrogenase (NAD), EC 1.3.1.76
   Dihydrosirohydrochlorin + Nicotinamide adenine dinucleotide -> H+ + Nicotinamide adenine dinucleotide - reduced + Sirohydrochlorin  (cytosol)
   Genes: NOCFIE_03191
   Rhea 15613, 15614; KEGG R03947; MetaNetX MNXR104373

41. Sirohydrochlorin ferrochelatase, EC 4.99.1.4
   Fe2+ + Sirohydrochlorin -> 3 H+ + Siroheme  (cytosol)
   Genes: NOCFIE_03191
   Rhea 24360, 24361; KEGG R02864; MetaNetX MNXR104375

42. Uroporphyrinogen decarboxylase (uroporphyrinogen III), EC 4.1.1.37
   4 H+ + Uroporphyrinogen III -> 4 CO2 + Coproporphyrinogen III  (cytosol)
   Genes: NOCFIE_01937
   Rhea 19865, 19866; KEGG R03197; MetaNetX MNXR105140

43. Coproporphyrinogen oxidase (O2 required), EC 1.3.3.3
   Coproporphyrinogen III + 2 H+ + O2 -> 2 CO2 + 2 H2O + Protoporphyrinogen IX  (cytosol)
   Genes: NOCFIE_03462
   Rhea 18257, 18258; KEGG R03220; MetaNetX MNXR96880

44. Protoporphyrinogen oxidase (aerobic), EC 1.3.3.4
   1.5 O2 + Protoporphyrinogen IX -> 3 H2O + Protoporphyrin  (cytosol)
   Genes: NOCFIE_01938 or NOCFIE_02232
   MetaNetX MNXR103128

45. Ferrochelatase, EC 4.99.1.1
   Fe2+ + Protoporphyrin -> 2 H+ + Protoheme  (cytosol)
   Genes: NOCFIE_03535 or NOCFIE_04609
   Rhea 22584, 22585; KEGG R00310; MetaNetX MNXR99471

46. O-Phospho-4-hydroxy-L-threonine:2-oxoglutarate aminotransferase, EC 2.6.1.52
   L-Glutamate + 2-Oxo-3-hydroxy-4-phosphobutanoate <-> 2-Oxoglutarate + O-Phospho-4-hydroxy-L-threonine  (cytosol)
   Rhea 16573, 16574; KEGG R05085; MetaNetX MNXR102169

47. 4-Hydroxy-L-threonine synthase, EC 4.2.3.1
   H2O + O-Phospho-4-hydroxy-L-threonine -> 4-Hydroxy-L-threonine + Phosphate  (cytosol)
   Genes: NOCFIE_01042
   Rhea 30659, 30660; KEGG R05086; MetaNetX MNXR95024

48. 4-Hydroxy-L-threonine kinase, EC 2.7.1
   4-Hydroxy-L-threonine + ATP -> ADP + H+ + O-Phospho-4-hydroxy-L-threonine  (cytosol)
   Rhea 28787, 28788; MetaNetX MNXR95023

49. Adenosyl cobinamide kinase, EC 2.7.1.156
   Adenosyl cobinamide + ATP -> Adenosyl cobinamide phosphate + ADP + H+  (cytosol)
   Genes: NOCFIE_01078 or NOCFIE_01149
   KEGG R05221; MetaNetX MNXR95465

50. S-adenosylmethione:2-demthylmenaquinole methyltransferase (menaquinone 8), EC 2.1.1.163
   2-Demethylmenaquinol 8 + S-Adenosyl-L-methionine -> S-Adenosyl-L-homocysteine + H+ + Menaquinol 8  (cytosol)
   Genes: NOCFIE_01720
   Rhea 30063, 30064; MetaNetX MNXR95819

51. L-aspartate oxidase
   L-Aspartate + Ubiquinone-8 -> H+ + Iminoaspartate + Ubiquinol-8  (cytosol)
   Genes: NOCFIE_00367
   Rhea 28683, 28684; MetaNetX MNXR96091

52. L-aspartate oxidase, EC 1.5.99
   L-Aspartate + Fumarate -> H+ + Iminoaspartate + Succinate  (cytosol)
   Genes: NOCFIE_00367
   Rhea 30043, 30044; MetaNetX MNXR96093

53. L-aspartate oxidase, EC 1.4.3.16
   L-Aspartate + O2 -> Hydrogen peroxide + H+ + Iminoaspartate  (cytosol)
   Genes: NOCFIE_00367
   Rhea 25876, 25877; KEGG R00481; MetaNetX MNXR96094

54. 1,4-dihydroxy-2-napthoyl-CoA synthase
   H+ + O-Succinylbenzoyl-CoA -> 1,4-dihydroxy-2-napthoyl-CoA + H2O  (cytosol)
   MetaNetX MNXR97412

55. 1,4-dihydroxy-2-napthoyl-CoA thioesterase
   1,4-dihydroxy-2-napthoyl-CoA + H2O -> Coenzyme A + 1,4-Dihydroxy-2-naphthoate + H+  (cytosol)
   Genes: NOCFIE_02521
   MetaNetX MNXR97413

56. 1-Deoxy-D-xylulose kinase, EC 2.7.1
   ATP + 1-deoxy-D-xylulose -> ADP + 1-deoxy-D-xylulose 5-phosphate + H+  (cytosol)
   Genes: NOCFIE_01873
   Rhea 27990, 27991; MetaNetX MNXR97832

57. Erythrose 4-phosphate dehydrogenase, EC 1.2.1.72
   D-Erythrose 4-phosphate + H2O + Nicotinamide adenine dinucleotide <-> 4-Phospho-D-erythronate + 2 H+ + Nicotinamide adenine dinucleotide - reduced  (cytosol)
   Genes: NOCFIE_02499
   Rhea 12056, 12057; KEGG R01825; MetaNetX MNXR97842

58. Erythronate 4-phosphate (4per) dehydrogenase, EC 1.1.1.290
   4-Phospho-D-erythronate + Nicotinamide adenine dinucleotide <-> H+ + Nicotinamide adenine dinucleotide - reduced + 2-Oxo-3-hydroxy-4-phosphobutanoate  (cytosol)
   Rhea 18829, 18830; KEGG R04210; MetaNetX MNXR102495

59. GDP diphosphokinase, EC 2.7.6.5
   ATP + GDP -> AMP + H+ + Guanosine 3',5'-bis(diphosphate)  (cytosol)
   Genes: NOCFIE_00503
   Rhea 28098, 28099; MetaNetX MNXR100088

60. Guanosine-3',5'-bis(diphosphate) 3'-diphosphatase, EC 3.1.7.2
   H2O + Guanosine 3',5'-bis(diphosphate) -> GDP + Diphosphate  (cytosol)
   Rhea 14253, 14254; KEGG R00336; MetaNetX MNXR103109

61. Glutathione hydralase (periplasmic), EC 3.4.19.13
   Reduced glutathione + H2O -> Cys Gly + L-Glutamate  (periplasm)
   Rhea 28807, 28808; KEGG R00494; MetaNetX MNXR100136

62. GTP cyclohydrolase I, EC 3.5.4.16
   GTP + H2O -> 2-Amino-4-hydroxy-6-(erythro-1,2,3-trihydroxypropyl)dihydropteridine triphosphate + Formate + H+  (cytosol)
   Genes: NOCFIE_04062
   Rhea 17473, 17474; KEGG R00424; MetaNetX MNXR100453

63. Dihydroneopterin triphosphate pyrophosphatase, EC 3.6.1.67
   2-Amino-4-hydroxy-6-(erythro-1,2,3-trihydroxypropyl)dihydropteridine triphosphate + H2O -> Dihydroneopterin monophosphate + H+ + Diphosphate  (cytosol)
   Genes: NOCFIE_00969 or NOCFIE_01452 or NOCFIE_02085 or NOCFIE_02467
   Rhea 25302, 25303; KEGG R04638; MetaNetX MNXR97680

64. Dihydroneopterin monophosphate dephosphorylase, EC 3.6.1.-
   Dihydroneopterin monophosphate + H2O -> Dihydroneopterin + Phosphate  (cytosol)
   Genes: NOCFIE_00373 or NOCFIE_01452 or NOCFIE_02085
   Rhea 25306, 25307; KEGG R04621; MetaNetX MNXR126238

65. Dihydroneopterin aldolase reversible, EC 4.1.2.25
   Dihydroneopterin <-> 6-hydroxymethyl dihydropterin + Glycolaldehyde  (cytosol)
   Genes: NOCFIE_01132 or NOCFIE_04490
   Rhea 10540, 10541; KEGG R03504; MetaNetX MNXR125603

66. 6-hydroxymethyl-dihydropterin pyrophosphokinase, EC 2.7.6.3
   6-hydroxymethyl dihydropterin + ATP -> 6-hydroxymethyl-dihydropterin pyrophosphate + AMP + H+  (cytosol)
   Genes: NOCFIE_04491
   Rhea 11412, 11413; KEGG R03503; MetaNetX MNXR100694

67. GTP diphosphokinase, EC 2.7.6.5
   ATP + GTP -> AMP + Guanosine 3'-diphosphate 5'-triphosphate + H+  (cytosol)
   Genes: NOCFIE_00503
   Rhea 22088, 22089; KEGG R00429; MetaNetX MNXR100457

68. Guanosine 3'-diphosphate 5'-triphosphate 3'-diphosphatase, EC 3.1.7.2
   Guanosine 3'-diphosphate 5'-triphosphate + H2O -> GTP + Diphosphate  (cytosol)
   Rhea 33055, 33056; MetaNetX MNXR100094

69. Isochorismate synthase, EC 5.4.4.2
   Chorismate <-> Isochorismate  (cytosol)
   Rhea 18985, 18986; KEGG R01717; MetaNetX MNXR100784

70. Isochorismatase, EC 3.3.2.1
   H2O + Isochorismate -> 2,3-Dihydro-2,3-dihydroxybenzoate + Pyruvate  (cytosol)
   Genes: NOCFIE_04590
   Rhea 11112, 11113; KEGG R03037; MetaNetX MNXR100785

71. 2,3-dihydro-2,3-dihydroxybenzoate dehydrogenase, EC 1.3.1.28
   2,3-Dihydro-2,3-dihydroxybenzoate + Nicotinamide adenine dinucleotide <-> 2,3-Dihydroxybenzoate + H+ + Nicotinamide adenine dinucleotide - reduced  (cytosol)
   Genes: NOCFIE_00610
   Rhea 23824, 23825; KEGG R01505; MetaNetX MNXR97368

72. 3-methyl-2-oxobutanoate hydroxymethyltransferase, EC 2.1.2.11
   3-Methyl-2-oxobutanoate + H2O + 5,10-Methylenetetrahydrofolate -> 2-Dehydropantoate + 5,6,7,8-Tetrahydrofolate  (cytosol)
   Genes: NOCFIE_00369
   Rhea 11824, 11825; KEGG R01226; MetaNetX MNXR101702

73. 2-dehydropantoate 2-reductase, EC 1.1.1.169
   2-Dehydropantoate + H+ + Nicotinamide adenine dinucleotide phosphate - reduced -> Nicotinamide adenine dinucleotide phosphate + (R)-Pantoate  (cytosol)
   Genes: NOCFIE_02431 or NOCFIE_03808
   Rhea 16233, 16234; KEGG R02472; MetaNetX MNXR97779

74. Pantothenate synthase, EC 6.3.2.1
   Beta-Alanine + ATP + (R)-Pantoate -> AMP + H+ + (R)-Pantothenate + Diphosphate  (cytosol)
   Genes: NOCFIE_00370
   Rhea 10912, 10913; KEGG R02473; MetaNetX MNXR102345

75. Pantothenate kinase, EC 2.7.1.33
   ATP + (R)-Pantothenate -> D-4'-Phosphopantothenate + ADP + H+  (cytosol)
   Genes: NOCFIE_00372 or NOCFIE_01915
   Rhea 16373, 16374; KEGG R03018; MetaNetX MNXR103050

76. Phosphopantothenate-cysteine ligase, EC 6.3.2.5
   D-4'-Phosphopantothenate + CTP + L-Cysteine -> N-((R)-4-Phosphopantothenoyl)-L-cysteine + CMP + H+ + Diphosphate  (cytosol)
   Genes: NOCFIE_00371
   Rhea 19397, 19398; KEGG R04231; MetaNetX MNXR103119

77. Phosphopantothenoylcysteine decarboxylase, EC 4.1.1.36
   N-((R)-4-Phosphopantothenoyl)-L-cysteine + H+ -> CO2 + Pantetheine 4'-phosphate  (cytosol)
   Genes: NOCFIE_00371
   Rhea 16793, 16794; KEGG R03269; MetaNetX MNXR103098

78. Pantetheine-phosphate adenylyltransferase, EC 2.7.7.3
   ATP + H+ + Pantetheine 4'-phosphate -> Dephospho-CoA + Diphosphate  (cytosol)
   Genes: NOCFIE_04130
   Rhea 19801, 19802; KEGG R03035; MetaNetX MNXR95892

79. Dephospho-CoA kinase, EC 2.7.1.24
   ATP + Dephospho-CoA -> ADP + Coenzyme A + H+  (cytosol)
   Genes: NOCFIE_01934 or NOCFIE_04381
   Rhea 18245, 18246; KEGG R00130; MetaNetX MNXR97762

80. NAD diphosphatase, EC 3.6.1.22, 3.6.1.9
   H2O + Nicotinamide adenine dinucleotide -> AMP + 2 H+ + NMN  (cytosol)
   Genes: NOCFIE_02674 or NOCFIE_03753
   Rhea 11800, 11801; KEGG R00103; MetaNetX MNXR101861

81. Nicotinamide-nucleotide adenylyltransferase, EC 2.7.7.1, 2.7.7.18
   ATP + H+ + NMN -> Nicotinamide adenine dinucleotide + Diphosphate  (cytosol)
   Genes: NOCFIE_02091
   Rhea 21360, 21361; KEGG R00137; MetaNetX MNXR95841

82. Nicotinamide-nucleotide amidase, EC 3.5.1.42
   H2O + NMN -> Ammonium + Nicotinate D-ribonucleotide  (cytosol)
   Genes: NOCFIE_04225
   Rhea 12400, 12401; KEGG R02322; MetaNetX MNXR101969

83. NMN nucleosidase, EC 3.2.2.14
   H2O + NMN -> H+ + Nicotinamide + Alpha-D-Ribose 5-phosphate  (cytosol)
   Genes: NOCFIE_03660
   MetaNetX MNXR101971

84. Nicotinamidase, EC 3.5.1.19
   H2O + Nicotinamide -> Nicotinate + Ammonium  (cytosol)
   Genes: NOCFIE_00181 or NOCFIE_01895 or NOCFIE_04003
   Rhea 14545, 14546; KEGG R01268; MetaNetX MNXR101977

85. NAD kinase, EC 2.7.1.23
   ATP + Nicotinamide adenine dinucleotide -> ADP + H+ + Nicotinamide adenine dinucleotide phosphate  (cytosol)
   Genes: NOCFIE_04069
   Rhea 18629, 18630; KEGG R00104; MetaNetX MNXR101882

86. NAD nucleosidase, EC 3.2.2.5, 3.2.2.6, 3.5.1.-
   H2O + Nicotinamide adenine dinucleotide -> ADPribose + H+ + Nicotinamide  (cytosol)
   Rhea 16301, 16302; KEGG R00102; MetaNetX MNXR101888

87. NAD synthase (nh3), EC 6.3.1.5, 6.3.5.1
   ATP + Deamino-NAD+ + Ammonium -> AMP + H+ + Nicotinamide adenine dinucleotide + Diphosphate  (cytosol)
   Genes: NOCFIE_00776
   Rhea 21188, 21189; KEGG R00189; MetaNetX MNXR101897

88. PNCDC, EC 4.1.1.30
   H+ + N-Pantothenoylcysteine -> CO2 + Pantetheine  (cytosol)
   Genes: NOCFIE_01915
   Rhea 15077, 15078; KEGG R02972; MetaNetX MNXR103047

89. Riboflavin kinase, EC 2.7.1.26
   ATP + Riboflavin C17H20N4O6 -> ADP + FMN C17H19N4O9P + H+  (cytosol)
   Genes: NOCFIE_01102
   Rhea 14357, 14358; KEGG R00549; MetaNetX MNXR103429

90. FMN adenylyltransferase, EC 2.7.7.2
   ATP + FMN C17H19N4O9P + H+ -> Flavin adenine dinucleotide oxidized + Diphosphate  (cytosol)
   Genes: NOCFIE_01102 or NOCFIE_04022
   Rhea 17237, 17238; KEGG R00161; MetaNetX MNXR95501

91. FMN reductase, EC 1.5.1.-, 1.5.1.36, 1.5.1.39, 1.5.1.41, 1.5.1.42
   FMN C17H19N4O9P + H+ + Nicotinamide adenine dinucleotide - reduced -> Reduced FMN + Nicotinamide adenine dinucleotide  (cytosol)
   Genes: NOCFIE_00239 or NOCFIE_01840
   Rhea 21620, 21621; KEGG R05705; MetaNetX MNXR99607

92. FMN reductase, EC 1.5.1.-, 1.5.1.38, 1.5.1.39
   FMN C17H19N4O9P + H+ + Nicotinamide adenine dinucleotide phosphate - reduced -> Reduced FMN + Nicotinamide adenine dinucleotide phosphate  (cytosol)
   Genes: NOCFIE_03744
   Rhea 21624, 21625; KEGG R05706; MetaNetX MNXR99597

Genes: NOCFIE_01042, NOCFIE_01896, NOCFIE_03398, NOCFIE_04405, NOCFIE_01078, NOCFIE_01149, NOCFIE_00477, NOCFIE_03580, NOCFIE_01720, NOCFIE_02394, NOCFIE_00367, NOCFIE_01001, NOCFIE_03462, NOCFIE_00610, NOCFIE_01107, NOCFIE_02963, NOCFIE_03776, NOCFIE_04489, NOCFIE_01817, NOCFIE_02521, NOCFIE_01132, NOCFIE_04490, NOCFIE_01000, NOCFIE_02422, NOCFIE_00984, NOCFIE_01801, NOCFIE_00373, NOCFIE_01452, NOCFIE_02085, NOCFIE_00969, NOCFIE_02467, NOCFIE_01934, NOCFIE_04381, NOCFIE_02431, NOCFIE_03808, NOCFIE_02302, NOCFIE_01873, NOCFIE_02499, NOCFIE_01567, NOCFIE_03535, NOCFIE_04609, NOCFIE_01102, NOCFIE_04022, NOCFIE_00239, NOCFIE_01840, NOCFIE_03744, NOCFIE_02959, NOCFIE_02986, NOCFIE_00503, NOCFIE_01064, NOCFIE_00775, NOCFIE_04304, NOCFIE_00781, NOCFIE_01659, NOCFIE_02219, NOCFIE_01884, NOCFIE_04062, NOCFIE_01960, NOCFIE_04491, NOCFIE_04590, NOCFIE_02416, NOCFIE_04224, NOCFIE_00369, NOCFIE_02674, NOCFIE_03753, NOCFIE_04069, NOCFIE_00776, NOCFIE_02091, NOCFIE_04225, NOCFIE_03660, NOCFIE_00181, NOCFIE_01895, NOCFIE_04003, NOCFIE_00368, NOCFIE_00370, NOCFIE_01141, NOCFIE_00397, NOCFIE_03790, NOCFIE_00602, NOCFIE_01915, NOCFIE_00372, NOCFIE_00487, NOCFIE_00371, NOCFIE_01938, NOCFIE_02232, NOCFIE_04130, NOCFIE_00366, NOCFIE_01566, NOCFIE_02309, NOCFIE_03191, NOCFIE_01961, NOCFIE_01937